One subsystem of Generated by homology with MetaCyc database (JunGeng/Microbiota-D3), a genome-scale metabolic model of Alistipes putredinis DSM 17216: 3 reactions and 2 genes.

1. CTP synthetase;CTP synthase, EC 6.3.4.2
   ATP + L-glutamine + UTP + H2O → ADP + CTP + L-glutamate + 2 H+ + phosphate  (system)
   Genes: ALIPUT_RS06300 [WP_004328946.1]
   Rhea 26427; KEGG R00573

2. CMP phosphatase, EC 3.1.3.91, 3.1.3.5
   CMP + H2O → cytidine + phosphate  (system)
   Genes: WP_147554534.1
   Rhea 29368; KEGG R00511

3. UMP phosphatase, EC 3.1.3.5
   UMP + H2O → phosphate + uridine  (system)
   Genes: WP_147554534.1
   Rhea 29360

Subsystem: UTP and CTP dephosphorylation I